A KEGG organism pathway
Organism: Acinetobacter baumannii AB0057 (Prokaryotes > Bacteria > other Gammaproteobacteria > Acinetobacter)
Projected from a reference pathway through KEGG orthologs, so not all of it need apply to this organism.

Genes:
* AB57_0024: membrane protein insertase YidC [K03217]
* AB57_0344: RND transporter [K12340]
* AB57_0357: general secretion pathway protein [K02452]
* AB57_0358: type II secretion system protein GspD [K02453]
* AB57_0363: preprotein translocase subunit SecE [K03073]
* AB57_0412: preprotein translocase subunit SecG [K03075]
* AB57_0447: type II secretion system protein GspF [K02455]
* AB57_0448: type II secretion system protein GspG [K02456]
* AB57_0568: twin arginine-targeting protein translocase TatC [K03118]
* AB57_0569: twin arginine-targeting protein translocase TatB [K03117]
* AB57_0570: Sec-independent protein translocase TatA [K03116]
* AB57_05770: general secretion pathway protein GspL [K02461]
* AB57_0610: protein-export chaperone SecB [K03071]
* AB57_0719: type II secretion system protein GspE [K02454; EC 7.4.2.8]
* AB57_0844: signal recognition particle protein [K03106; EC 3.6.5.4]
* AB57_1158: type VI secretion system protein [K11904]
* AB57_1442: type VI secretion system protein [K11904]
* AB57_1481: hypothetical protein [K11903]
* AB57_1486: type VI secretion protein [K11891]
* AB57_1490: ClpV1 family T6SS ATPase [K11907]
* AB57_1493: hypothetical protein [K11892]
* AB57_1807: general secretion pathway protein GspG [K02456]
* AB57_1808: type II secretion system protein GspI [K02458]
* AB57_1809: type II secretion system protein GspJ [K02459]
* AB57_1810: general secretion pathway protein GspK [K02460]
* AB57_2267: signal recognition particle-docking protein FtsY [K03110]
* AB57_2646: type II secretion system protein E [K02454; EC 7.4.2.8]
* AB57_3029: outer membrane protein [K12340]
* AB57_3366: preprotein translocase subunit SecA [K03070; EC 7.4.2.8]
* AB57_3416: preprotein translocase subunit YajC [K03210]
* AB57_3417: protein-export membrane protein SecD [K03072]
* AB57_3418: protein-export membrane protein SecF [K03074]
* AB57_3510: preprotein translocase subunit SecY [K03076]

Compounds on the reference map, across all species:
ATP

The pathway described above: Bacterial secretion system - Acinetobacter baumannii AB0057
KEGG pathway abn03070
Class: Environmental Information Processing > Membrane transport

Gram-negative bacteria secrete a wide range of proteins whose functions include biogenesis of organelles, such as pilli and flagella, nutrient acquisition, virulence, and efflux of drugs and other toxins. Six distinct secretion systems have been shown to mediate protein export through the inner and outer membranes of Gram-negative bacteria. These pathways are highly conserved throughout the Gram-negative bacterial species. In Gram-positive bacteria, secreted proteins are commonly translocated across the single membrane by the Sec pathway or the two-arginine (Tat) pathway.
